NeL2_transposed_filled_constrained (YahyaFarooqi/AntiGEM): Cofactor and Prosthetic Group Biosynthesis
Organism: Bacillus subtilis subsp. subtilis str. 168
24 reactions and 24 genes.
The model file names no subsystems; reactions are grouped by the subsystem or pathway that their identifiers have in BiGG, VMH, KEGG or MetaCyc, so a group may be only a fragment of its pathway.

1. 4-amino-4-deoxychorismate synthase (ADCS), EC 2.6.1.85
   Chorismate + L-Glutamine -> 4-amino-4-deoxychorismate + L-Glutamate  (cytosol)
   Genes: pabB and pabA
   Rhea 11672, 11675; KEGG R01716; MetaNetX MNXR95440

2. 4-aminobenzoate synthase (ADCL), EC 4.1.3.38
   4-amino-4-deoxychorismate -> 4-Aminobenzoate + H+ + Pyruvate  (cytosol)
   Genes: pabC
   Rhea 16201, 16203; KEGG R05553; MetaNetX MNXR95436

3. 1-deoxy-D-xylulose 5-phosphate synthase (DXPS), EC 2.2.1.7
   Glyceraldehyde 3-phosphate + H+ + Pyruvate -> CO2 + 1-deoxy-D-xylulose 5-phosphate  (cytosol)
   Genes: dxs
   Rhea 12605, 12607; KEGG R05636; MetaNetX MNXR97831

4. 1-deoxy-D-xylulose reductoisomerase (DXPRIi), EC 1.1.1.267
   1-deoxy-D-xylulose 5-phosphate + H+ + NADPH -> 2-C-methyl-D-erythritol 4-phosphate + NADP+  (cytosol)
   Genes: dxr
   Rhea 13720, 13717; KEGG R05688; MetaNetX MNXR97830

5. 2-C-methyl-D-erythritol 4-phosphate cytidylyltransferase (MEPCT), EC 2.7.7.60
   2-C-methyl-D-erythritol 4-phosphate + CTP + H+ -> 4-(cytidine 5'-diphospho)-2-C-methyl-D-erythritol + Diphosphate  (cytosol)
   Genes: ispD
   Rhea 13430, 13429; KEGG R05633; MetaNetX MNXR96807

6. 4-(cytidine 5'-diphospho)-2-C-methyl-D-erythritol kinase (CDPMEK), EC 2.7.1.148
   4-(cytidine 5'-diphospho)-2-C-methyl-D-erythritol + ATP -> 2-phospho-4-(cytidine 5'-diphospho)-2-C-methyl-D-erythritol + ADP + H+  (cytosol)
   Genes: ispE
   Rhea 18437, 18440; KEGG R05634; MetaNetX MNXR96558

7. 2-C-methyl-D-erythritol 2,4-cyclodiphosphate synthase (MECDPS), EC 4.6.1.12
   2-phospho-4-(cytidine 5'-diphospho)-2-C-methyl-D-erythritol -> 2-C-methyl-D-erythritol 2,4-cyclodiphosphate + CMP  (cytosol)
   Genes: ispF
   Rhea 23864, 23867; KEGG R05637; MetaNetX MNXR101424

8. 2C-methyl-D-erythritol 2,4 cyclodiphosphate dehydratase (MECDPDH2)
   2-C-methyl-D-erythritol 2,4-cyclodiphosphate + NADH -> 1-hydroxy-2-methyl-2-(E)-butenyl 4-diphosphate + H2O + NAD+  (cytosol)
   Genes: ispG
   MetaNetX MNXR101448

9. 1-hydroxy-2-methyl-2-(E)-butenyl 4-diphosphate reductase (dmpp) (DMPPS), EC 1.17.1.2
   1-hydroxy-2-methyl-2-(E)-butenyl 4-diphosphate + H+ + NADH -> Dimethylallyl diphosphate + H2O + NAD+  (cytosol)
   Genes: ispH
   MetaNetX MNXR97524

10. Dimethylallyltranstransferase (DMATT), EC 2.5.1.1
   Dimethylallyl diphosphate + Isopentenyl diphosphate -> Geranyl diphosphate + Diphosphate  (cytosol)
   Genes: ispA
   Rhea 22410, 22409; KEGG R01658; MetaNetX MNXR97512

11. Geranyltranstransferase (GRTT), EC 2.5.1.10
   Geranyl diphosphate + Isopentenyl diphosphate -> Farnesyl diphosphate + Diphosphate  (cytosol)
   Genes: ispA
   Rhea 19361, 19364; KEGG R02003; MetaNetX MNXR99634

12. 1-hydroxy-2-methyl-2-(E)-butenyl 4-diphosphate reductase (ipdp) (IPDPS), EC 1.17.1.2
   1-hydroxy-2-methyl-2-(E)-butenyl 4-diphosphate + H+ + NADH -> H2O + Isopentenyl diphosphate + NAD+  (cytosol)
   Genes: ispH
   MetaNetX MNXR100874

13. Dihydrofolate synthase (DHFS), EC 6.3.2.12, 6.3.2.17
   ATP + Dihydropteroate + L-Glutamate -> ADP + 7,8-Dihydrofolate + H+ + Phosphate  (cytosol)
   Genes: folC
   Rhea 23585, 23587; KEGG R02237; MetaNetX MNXR140043

14. Dihydrofolate reductase (DHFR), EC 1.5.1.3
   7,8-Dihydrofolate + H+ + NADPH -> NADP+ + 5,6,7,8-Tetrahydrofolate  (cytosol)
   Genes: dfrA
   Rhea 15010, 15009; KEGG R00939; MetaNetX MNXR97401

15. L-aspartate oxidase (ASPO6), EC 1.4.3.16
   L-Aspartate + O2 -> Hydrogen peroxide + H+ + Iminoaspartate  (cytosol)
   Genes: nadB
   Rhea 25879, 25878; KEGG R00481; MetaNetX MNXR96094

16. Quinolinate synthase (QULNS), EC 2.5.1.72
   Dihydroxyacetone phosphate + Iminoaspartate -> 2 H2O + Phosphate + Quinolinate  (cytosol)
   Genes: nadA
   Rhea 25889, 25891; KEGG R04292; MetaNetX MNXR103400

17. Nicotinate-nucleotide diphosphorylase (carboxylating) (NNDPR), EC 2.4.2.19
   2 H+ + 5-Phospho-alpha-D-ribose 1-diphosphate + Quinolinate -> CO2 + Nicotinate D-ribonucleotide + Diphosphate  (cytosol)
   Genes: nadC
   Rhea 12735, 12733; KEGG R03348; MetaNetX MNXR101980

18. GTP cyclohydrolase I (GTPCI), EC 3.5.4.16
   GTP + H2O -> 2-Amino-4-hydroxy-6-(erythro-1,2,3-trihydroxypropyl)dihydropteridine triphosphate + Formate + H+  (cytosol)
   Genes: folEA
   Rhea 17476, 17473; KEGG R00424; MetaNetX MNXR100453

19. NAD kinase (NADK), EC 2.7.1.23
   ATP + NAD+ -> ADP + H+ + NADP+  (cytosol)
   Genes: ppnKA
   Rhea 18631, 18632; KEGG R00104; MetaNetX MNXR101882

20. NAD synthase (nh3) (NADS1), EC 6.3.5.1, 6.3.1.5
   ATP + Deamino-NAD+ + Ammonium -> AMP + H+ + NAD+ + Diphosphate  (cytosol)
   Genes: nadE
   Rhea 21188, 21190; KEGG R00189; MetaNetX MNXR101897

21. O-succinylbenzoate-CoA synthase (SUCBZS), EC 4.2.1.113
   2-Succinyl-6-hydroxy-2,4-cyclohexadiene-1-carboxylate -> H2O + O-Succinylbenzoate  (cytosol)
   Genes: menC
   Rhea 10196, 10199; KEGG R04031; MetaNetX MNXR108605

22. O-succinylbenzoate-CoA ligase (SUCBZL), EC 6.2.1.26
   ATP + CoA + O-Succinylbenzoate -> AMP + Diphosphate + O-Succinylbenzoyl-CoA  (cytosol)
   Genes: menE
   Rhea 17012, 17011; KEGG R04030; MetaNetX MNXR104612

23. Naphthoate synthase (NPHS), EC 4.1.3.36
   O-Succinylbenzoyl-CoA -> CoA + 1,4-Dihydroxy-2-naphthoate  (cytosol)
   Genes: menB
   Rhea 15526, 15528; KEGG R04150; MetaNetX MNXR102012

24. Isochorismate synthase (ICHORS), EC 5.4.4.2
   Chorismate -> Isochorismate  (cytosol)
   Genes: menF or dhbC
   Rhea 18986, 18985; KEGG R01717; MetaNetX MNXR100784